AGORA2 Escherichia coli ONT H33 str C48 93: Transport, periplasmatic (part 3 of 5)
Organism: Escherichia coli ONT H33 str C48 93
1142 reactions.

450. beta-glucuronidase reaction product export Dihydroxyvoriconazole, periplasmatic
   Dihydroxyvoriconazole [cytosol] → Dihydroxyvoriconazole [periplasm]

451. Dihydroxyvoriconazole diffusion extracellular to periplasm
   Dihydroxyvoriconazole [extracellular space] ⇌ Dihydroxyvoriconazole [periplasm]

452. 2-deoxy-D-ribose diffusion extracellular to periplasm
   2-deoxy-D-ribose [extracellular space] ⇌ 2-deoxy-D-ribose [periplasm]

453. Deoxyribose transport via ABC system, periplasmatic
   ATP [cytosol] + 2-deoxy-D-ribose [periplasm] + H2O [cytosol] → ADP [cytosol] + 2-deoxy-D-ribose [cytosol] + H+ [cytosol] + phosphate [cytosol]

454. Deoxyuridine diffusion extracellular to periplasm
   Deoxyuridine [extracellular space] ⇌ Deoxyuridine [periplasm]

455. deoxyuridine transport in via proton symport, periplasmatic
   Deoxyuridine [periplasm] + H+ [periplasm] → Deoxyuridine [cytosol] + H+ [cytosol]

456. Dextrorphan O-Glucuronide diffusion extracellular to periplasm
   Dextrorphan O-Glucuronide [extracellular space] ⇌ Dextrorphan O-Glucuronide [periplasm]

457. Glucuronate transport in via proton symport Dextrorphan O-Glucuronide, periplasmatic
   Dextrorphan O-Glucuronide [periplasm] + H+ [periplasm] → Dextrorphan O-Glucuronide [cytosol] + H+ [cytosol]

458. beta-glucuronidase reaction product export Dextrorphan, periplasmatic
   Dextrorphan [cytosol] → Dextrorphan [periplasm]

459. Dextrorphan diffusion extracellular to periplasm
   Dextrorphan [extracellular space] ⇌ Dextrorphan [periplasm]

460. Efavirenz Glucuronide diffusion extracellular to periplasm
   Efavirenz Glucuronide [extracellular space] ⇌ Efavirenz Glucuronide [periplasm]

461. Glucuronate transport in via proton symport Efavirenz Glucuronide, periplasmatic
   Efavirenz Glucuronide [periplasm] + H+ [periplasm] → Efavirenz Glucuronide [cytosol] + H+ [cytosol]

462. beta-glucuronidase reaction product export Efavirenz, periplasmatic
   Efavirenz [cytosol] → Efavirenz [periplasm]

463. Efavirenz diffusion extracellular to periplasm
   Efavirenz [extracellular space] ⇌ Efavirenz [periplasm]

464. Eltrombopag Glucuronide (M2) diffusion extracellular to periplasm
   Eltrombopag Glucuronide (M2) [extracellular space] ⇌ Eltrombopag Glucuronide (M2) [periplasm]

465. Glucuronate transport in via proton symport Eltrombopag Glucuronide (M2), periplasmatic
   Eltrombopag Glucuronide (M2) [periplasm] + H+ [periplasm] → Eltrombopag Glucuronide (M2) [cytosol] + H+ [cytosol]

466. Eltrombopag M3 (Glucuronide Conjugate) diffusion extracellular to periplasm
   Eltrombopag M3 (Glucuronide Conjugate) [extracellular space] ⇌ Eltrombopag M3 (Glucuronide Conjugate) [periplasm]

467. Glucuronate transport in via proton symport Eltrombopag M3 (Glucuronide Conjugate), periplasmatic
   Eltrombopag M3 (Glucuronide Conjugate) [periplasm] + H+ [periplasm] → Eltrombopag M3 (Glucuronide Conjugate) [cytosol] + H+ [cytosol]

468. Eltrombopag M4 (Glucuronide Conjugate) diffusion extracellular to periplasm
   Eltrombopag M4 (Glucuronide Conjugate) [extracellular space] ⇌ Eltrombopag M4 (Glucuronide Conjugate) [periplasm]

469. Glucuronate transport in via proton symport Eltrombopag M4 (Glucuronide Conjugate), periplasmatic
   Eltrombopag M4 (Glucuronide Conjugate) [periplasm] + H+ [periplasm] → Eltrombopag M4 (Glucuronide Conjugate) [cytosol] + H+ [cytosol]

470. beta-glucuronidase reaction product export Eltrombopag, periplasmatic
   Eltrombopag [cytosol] → Eltrombopag [periplasm]

471. Eltrombopag diffusion extracellular to periplasm
   Eltrombopag [extracellular space] ⇌ Eltrombopag [periplasm]

472. 17beta-estradiol 3-glucosiduronic acid diffusion extracellular to periplasm
   17beta-estradiol 3-glucosiduronic acid [extracellular space] ⇌ 17beta-estradiol 3-glucosiduronic acid [periplasm]

473. Glucuronate transport in via proton symport estradiol-17-glucuronide, periplasmatic
   17beta-estradiol 3-glucosiduronic acid [periplasm] + H+ [periplasm] → 17beta-estradiol 3-glucosiduronic acid [cytosol] + H+ [cytosol]

474. beta-glucuronidase reaction product export estradiol, periplasmatic
   Estradiol c [cytosol] → Estradiol c [periplasm]

475. estradiol diffusion extracellular to periplasm
   Estradiol c [extracellular space] ⇌ Estradiol c [periplasm]

476. 16-Glucuronide-estriol diffusion extracellular to periplasm
   16-Glucuronide-estriol [extracellular space] ⇌ 16-Glucuronide-estriol [periplasm]

477. Glucuronate transport in via proton symport estriol-16-glucuronide, periplasmatic
   16-Glucuronide-estriol [periplasm] + H+ [periplasm] → 16-Glucuronide-estriol [cytosol] + H+ [cytosol]

478. beta-glucuronidase reaction product export estriol, periplasmatic
   Estriol c [cytosol] → Estriol c [periplasm]

479. estriol diffusion extracellular to periplasm
   Estriol c [extracellular space] ⇌ Estriol c [periplasm]

480. estrone 3-glucosiduronic acid diffusion extracellular to periplasm
   estrone 3-glucosiduronic acid [extracellular space] ⇌ estrone 3-glucosiduronic acid [periplasm]

481. Glucuronate transport in via proton symport Estrone-3-glucuronide, periplasmatic
   estrone 3-glucosiduronic acid [periplasm] + H+ [periplasm] → estrone 3-glucosiduronic acid [cytosol] + H+ [cytosol]

482. estrone diffusion extracellular to periplasm
   Estrone cytosol [extracellular space] ⇌ Estrone cytosol [periplasm]

483. beta-glucuronidase reaction product export estrone, periplasmatic
   Estrone cytosol [cytosol] → Estrone cytosol [periplasm]

484. etha[c] diffusion extracellular to periplasm
   Ethanolamine [extracellular space] ⇌ Ethanolamine [periplasm]

485. Ethanolamine transport in via proton symport, periplasmatic
   Ethanolamine [periplasm] + H+ [periplasm] → Ethanolamine [cytosol] + H+ [cytosol]

486. ethanesulfonate diffusion extracellular to periplasm
   ethanesulfonate [extracellular space] ⇌ ethanesulfonate [periplasm]

487. ethanesulfonate transport via ABC system, periplasmatic
   ATP [cytosol] + ethanesulfonate [periplasm] + H2O [cytosol] → ADP [cytosol] + ethanesulfonate [cytosol] + H+ [cytosol] + phosphate [cytosol]

488. ethanol diffusion extracellular to periplasm
   Ethanol [extracellular space] ⇌ Ethanol [periplasm]

489. ethanol reversible transport via proton symport, periplasmatic
   Ethanol [periplasm] + H+ [periplasm] ⇌ Ethanol [cytosol] + H+ [cytosol]

490. Ezetimibe Glucuronide diffusion extracellular to periplasm
   Ezetimibe Glucuronide [extracellular space] ⇌ Ezetimibe Glucuronide [periplasm]

491. Glucuronate transport in via proton symport Ezetimibe Glucuronide, periplasmatic
   Ezetimibe Glucuronide [periplasm] + H+ [periplasm] → Ezetimibe Glucuronide [cytosol] + H+ [cytosol]

492. beta-glucuronidase reaction product export Ezetimibe, periplasmatic
   Ezetimibe [cytosol] → Ezetimibe [periplasm]

493. Ezetimibe diffusion extracellular to periplasm
   Ezetimibe [extracellular space] ⇌ Ezetimibe [periplasm]

494. formaldehyde diffusion extracellular to periplasm
   formaldehyde [extracellular space] ⇌ formaldehyde [periplasm]

495. Free Diffusion, periplasmatic
   formaldehyde [periplasm] ⇌ formaldehyde [cytosol]

496. 5-Fluorocytosine diffusion extracellular to periplasm
   5-Fluorocytosine [extracellular space] ⇌ 5-Fluorocytosine [periplasm]

497. 5-fluorocytosine transport via Faciliated Diffusion, periplasmatic
   5-Fluorocytosine [periplasm] ⇌ 5-Fluorocytosine [cytosol]

498. Fe2+ diffusion extracellular to periplasm
   Fe2+ [extracellular space] ⇌ Fe2+ [periplasm]

499. iron (II) transport via ABC system, periplasmatic
   ATP [cytosol] + Fe2+ [periplasm] + H2O [cytosol] → ADP [cytosol] + Fe2+ [cytosol] + H+ [cytosol] + phosphate [cytosol]

500. Fe3+ diffusion extracellular to periplasm
   Fe3+ [extracellular space] ⇌ Fe3+ [periplasm]

501. iron (III) transport via ABC system, periplasmatic, EC 3.6.3.30
   ATP [cytosol] + Fe3+ [periplasm] + H2O [cytosol] → ADP [cytosol] + Fe3+ [cytosol] + H+ [cytosol] + phosphate [cytosol]

502. iron III transport, periplasmatic
   Fe3+ [periplasm] → Fe3+ [cytosol]

503. Ferrichrome diffusion extracellular to periplasm
   Ferrichrome [extracellular space] ⇌ Ferrichrome [periplasm]

504. Ferrichrome transport via ABC module, periplasmatic, EC 3.6.3.34
   ATP [cytosol] + Ferrichrome [periplasm] + H2O [cytosol] → ADP [cytosol] + Ferrichrome [cytosol] + H+ [cytosol] + phosphate [cytosol]

505. Folate secretion, periplasmatic
   Folate [cytosol] → Folate [periplasm]

506. Folate diffusion extracellular to periplasm
   Folate [extracellular space] ⇌ Folate [periplasm]

507. Formate diffusion extracellular to periplasm
   Formate [extracellular space] ⇌ Formate [periplasm]

508. formate transport in via proton symport, periplasmatic
   Formate [periplasm] + H+ [periplasm] ⇌ Formate [cytosol] + H+ [cytosol]

509. D-Fructuronate diffusion extracellular to periplasm
   D-Fructuronate [extracellular space] ⇌ D-Fructuronate [periplasm]

510. D-fructuronate transport via proton symport, reversible, periplasmatic
   D-Fructuronate [periplasm] + H+ [periplasm] ⇌ D-Fructuronate [cytosol] + H+ [cytosol]

511. D-Fructose diffusion extracellular to periplasm
   D-Fructose [extracellular space] ⇌ D-Fructose [periplasm]

512. D-fructose transport via PEP:Pyr PTS, periplasmatic
   D-Fructose [periplasm] + Phosphoenolpyruvate [cytosol] → D-Fructose 1-phosphate [cytosol] + Pyruvate [cytosol]

513. L-Fucose 1-phosphate diffusion extracellular to periplasm
   L-Fucose 1-phosphate [extracellular space] ⇌ L-Fucose 1-phosphate [periplasm]

514. Fucose 1-phosphate transport via phosphate antiport, periplasmatic
   L-Fucose 1-phosphate [periplasm] + 2 phosphate [cytosol] ⇌ L-Fucose 1-phosphate [cytosol] + 2 phosphate [periplasm]

515. Fumarate diffusion extracellular to periplasm
   Fumarate [extracellular space] ⇌ Fumarate [periplasm]

516. Fumarate transport via proton symport (2 H), periplasmatic
   Fumarate [periplasm] + 2 H+ [periplasm] → Fumarate [cytosol] + 2 H+ [cytosol]

517. Fumarate transport via diffusion, periplasmatic
   Fumarate [cytosol] ⇌ Fumarate [periplasm]

518. fumarate irreversible transport via symport, periplasmatic
   Fumarate [periplasm] + H+ [periplasm] → Fumarate [cytosol] + H+ [cytosol]

519. fluvstatin-glucuronide diffusion extracellular to periplasm
   fluvstatin-glucuronide [extracellular space] ⇌ fluvstatin-glucuronide [periplasm]

520. Glucuronate transport in via proton symport fluvstatin-glucuronide, periplasmatic
   fluvstatin-glucuronide [periplasm] + H+ [periplasm] → fluvstatin-glucuronide [cytosol] + H+ [cytosol]

521. des-isopropyl-dihydro-fluvastatin-tetranor-glucuronide diffusion extracellular to periplasm
   des-isopropyl-dihydro-fluvastatin-tetranor-glucuronide [extracellular space] ⇌ des-isopropyl-dihydro-fluvastatin-tetranor-glucuronide [periplasm]

522. Glucuronate transport in via proton symport des-isopropyl-dihydro-fluvastatin-tetranor-glucuronide, periplasmatic
   des-isopropyl-dihydro-fluvastatin-tetranor-glucuronide [periplasm] + H+ [periplasm] → des-isopropyl-dihydro-fluvastatin-tetranor-glucuronide [cytosol] + H+ [cytosol]

523. beta-glucuronidase reaction product export des-isopropyl-dihydro-fluvastatin-tetranor, periplasmatic
   des-isopropyl-dihydro-fluvastatin-tetranor [cytosol] → des-isopropyl-dihydro-fluvastatin-tetranor [periplasm]

524. des-isopropyl-dihydro-fluvastatin-tetranor diffusion extracellular to periplasm
   des-isopropyl-dihydro-fluvastatin-tetranor [extracellular space] ⇌ des-isopropyl-dihydro-fluvastatin-tetranor [periplasm]

525. beta-glucuronidase reaction product export fluvastatin, periplasmatic
   fluvastatin [cytosol] → fluvastatin [periplasm]

526. fluvastatin diffusion extracellular to periplasm
   fluvastatin [extracellular space] ⇌ fluvastatin [periplasm]

527. D-Glucose 6-phosphate diffusion extracellular to periplasm
   D-Glucose 6-phosphate [extracellular space] ⇌ D-Glucose 6-phosphate [periplasm]

528. Glucose-6-phosphate transport via phosphate antiport, periplasmatic
   D-Glucose 6-phosphate [periplasm] + 2 phosphate [cytosol] → D-Glucose 6-phosphate [cytosol] + 2 phosphate [periplasm]

529. D-Galactonate diffusion extracellular to periplasm
   D-Galactonate [extracellular space] ⇌ D-Galactonate [periplasm]

530. D-galactonate transport via proton symport, reversible, periplasmatic
   D-Galactonate [periplasm] + H+ [periplasm] ⇌ D-Galactonate [cytosol] + H+ [cytosol]

531. D-Galactarate diffusion extracellular to periplasm
   D-Galactarate [extracellular space] ⇌ D-Galactarate [periplasm]

532. galactarate transport in via proton symport, periplasmatic
   D-Galactarate [periplasm] + H+ [periplasm] ⇌ D-Galactarate [cytosol] + H+ [cytosol]

533. galactitol diffusion extracellular to periplasm
   galactitol [extracellular space] ⇌ galactitol [periplasm]

534. Galactitol transport via PEP:Pyr PTS, periplasmatic
   galactitol [periplasm] + Phosphoenolpyruvate [cytosol] → Galactitol 1-phosphate [cytosol] + Pyruvate [cytosol]

535. galacturonate transport in via proton symport, periplasmatic
   D-Galacturonate [cytosol] + H+ [cytosol] ⇌ D-Galacturonate [periplasm] + H+ [periplasm]

536. D-Galacturonate diffusion extracellular to periplasm
   D-Galacturonate [extracellular space] ⇌ D-Galacturonate [periplasm]

537. D-Galactose diffusion extracellular to periplasm
   D-Galactose [extracellular space] ⇌ D-Galactose [periplasm]

538. D-galactose transport via ABC system, periplasmatic, EC 3.6.3.17
   ATP [cytosol] + D-Galactose [periplasm] + H2O [cytosol] → ADP [cytosol] + D-Galactose [cytosol] + H+ [cytosol] + phosphate [cytosol]

539. Galactose Transport (Uniport), periplasmatic
   D-Galactose [periplasm] ⇌ D-Galactose [cytosol]

540. D-Galactose Transport via Proton Symport, periplasmatic
   D-Galactose [periplasm] + 2 H+ [periplasm] → D-Galactose [cytosol] + 2 H+ [cytosol]

541. D-Glucosamine diffusion extracellular to periplasm
   D-Glucosamine [extracellular space] ⇌ D-Glucosamine [periplasm]

542. D-glucosamine transport via PEP:Pyr PTS, periplasmatic
   D-Glucosamine [periplasm] + Phosphoenolpyruvate [cytosol] → D-Glucosamine 6-phosphate [cytosol] + Pyruvate [cytosol]

543. gamma-butyrobetaine transport, periplasmatic
   gamma-butyrobetaine [cytosol] → gamma-butyrobetaine [periplasm]

544. glucuronide-conjugate of 3-methoxy-acetaminophen diffusion extracellular to periplasm
   glucuronide-conjugate of 3-methoxy-acetaminophen [extracellular space] ⇌ glucuronide-conjugate of 3-methoxy-acetaminophen [periplasm]

545. Glucuronate transport in via proton symport glucuronide-conjugate of 3-methoxy-acetaminophen, periplasmatic
   glucuronide-conjugate of 3-methoxy-acetaminophen [periplasm] + H+ [periplasm] → glucuronide-conjugate of 3-methoxy-acetaminophen [cytosol] + H+ [cytosol]

546. D-gluconate diffusion extracellular to periplasm
   D-gluconate [extracellular space] ⇌ D-gluconate [periplasm]

547. D-gluconate transport via proton symport, reversible, periplasmatic
   D-gluconate [periplasm] + H+ [periplasm] ⇌ D-gluconate [cytosol] + H+ [cytosol]

548. D-glucarate(2-) diffusion extracellular to periplasm
   D-glucarate(2-) [extracellular space] ⇌ D-glucarate(2-) [periplasm]

549. glucarate transport in via proton symport, periplasmatic
   D-glucarate(2-) [periplasm] + H+ [periplasm] ⇌ D-glucarate(2-) [cytosol] + H+ [cytosol]

550. D-glucuronate diffusion extracellular to periplasm
   D-glucuronate [extracellular space] ⇌ D-glucuronate [periplasm]

551. glucuronate transport in via proton symport, periplasmatic
   D-glucuronate [periplasm] + H+ [periplasm] ⇌ D-glucuronate [cytosol] + H+ [cytosol]

552. D-glucose diffusion extracellular to periplasm
   D-glucose [extracellular space] ⇌ D-glucose [periplasm]

553. D-glucose transport via ABC system, periplasmatic, EC 3.6.3.17
   ATP [cytosol] + D-glucose [periplasm] + H2O [cytosol] → ADP [cytosol] + D-glucose [cytosol] + H+ [cytosol] + phosphate [cytosol]

554. D-glucose transport via PEP:Pyr PTS, periplasmatic
   D-glucose [periplasm] + Phosphoenolpyruvate [cytosol] → D-Glucose 6-phosphate [cytosol] + Pyruvate [cytosol]

555. L-glutamine diffusion extracellular to periplasm
   L-glutamine [extracellular space] ⇌ L-glutamine [periplasm]

556. L-glutamine transport via ABC system, periplasmatic, EC 3.6.3.21
   ATP [cytosol] + L-glutamine [periplasm] + H2O [cytosol] → ADP [cytosol] + L-glutamine [cytosol] + H+ [cytosol] + phosphate [cytosol]

557. L-glutamine reversible transport via proton symport, periplasmatic
   L-glutamine [periplasm] + H+ [periplasm] ⇌ L-glutamine [cytosol] + H+ [cytosol]

558. Galantamine Glucuronide diffusion extracellular to periplasm
   Galantamine Glucuronide [extracellular space] ⇌ Galantamine Glucuronide [periplasm]

559. Glucuronate transport in via proton symport Galantamine Glucuronide, periplasmatic
   Galantamine Glucuronide [periplasm] + H+ [periplasm] → Galantamine Glucuronide [cytosol] + H+ [cytosol]

560. beta-glucuronidase reaction product export Galantamine, periplasmatic
   Galantamine [cytosol] → Galantamine [periplasm]

561. Galantamine diffusion extracellular to periplasm
   Galantamine [extracellular space] ⇌ Galantamine [periplasm]

562. L-glutamate diffusion extracellular to periplasm
   L-glutamate [extracellular space] ⇌ L-glutamate [periplasm]

563. L-glutamate transport via ABC system, periplasmatic, EC 3.6.3.21
   ATP [cytosol] + L-glutamate [periplasm] + H2O [cytosol] → ADP [cytosol] + L-glutamate [cytosol] + H+ [cytosol] + phosphate [cytosol]

564. L-glutamate transport in via proton symport, periplasmatic
   L-glutamate [periplasm] + H+ [periplasm] → L-glutamate [cytosol] + H+ [cytosol]

565. Major Facilitator (Mfs) Tcdb:2.A.18.6.3, periplasmatic
   L-glutamate [periplasm] + Sodium [periplasm] → L-glutamate [cytosol] + Sodium [cytosol]

566. Glycyl-L-asparagine diffusion extracellular to periplasm
   Glycyl-L-asparagine [extracellular space] ⇌ Glycyl-L-asparagine [periplasm]

567. Glycyl-L-asparagine transport via ABC system, periplasmatic
   ATP [cytosol] + Glycyl-L-asparagine [periplasm] + H2O [cytosol] → ADP [cytosol] + Glycyl-L-asparagine [cytosol] + H+ [cytosol] + phosphate [cytosol]

568. Glycyl-L-aspartate diffusion extracellular to periplasm
   Glycyl-L-aspartate [extracellular space] ⇌ Glycyl-L-aspartate [periplasm]

569. Glycyl-L-aspartate transport via ABC system, periplasmatic
   ATP [cytosol] + Glycyl-L-aspartate [periplasm] + H2O [cytosol] → ADP [cytosol] + Glycyl-L-aspartate [cytosol] + H+ [cytosol] + phosphate [cytosol]

570. glycine betaine diffusion extracellular to periplasm
   glycine betaine [extracellular space] ⇌ glycine betaine [periplasm]

571. Glycine betaine transport via ABC system, periplasmatic
   ATP [cytosol] + glycine betaine [periplasm] + H2O [cytosol] → ADP [cytosol] + glycine betaine [cytosol] + H+ [cytosol] + phosphate [cytosol]

572. Glycine betaine transport via proton symport, reversible, periplasmatic
   glycine betaine [periplasm] + H+ [periplasm] ⇌ glycine betaine [cytosol] + H+ [cytosol]

573. Glycerol 3-phosphate diffusion extracellular to periplasm
   Glycerol 3-phosphate [extracellular space] ⇌ Glycerol 3-phosphate [periplasm]

574. sn-Glycerol 3-phosphate transport via ABC system, periplasmatic, EC 3.6.3.20
   ATP [cytosol] + Glycerol 3-phosphate [periplasm] + H2O [cytosol] → ADP [cytosol] + Glycerol 3-phosphate [cytosol] + H+ [cytosol] + phosphate [cytosol]

575. glycerol-3-phosphate transport in via proton symport irreversible, periplasmatic
   Glycerol 3-phosphate [periplasm] + H+ [periplasm] → Glycerol 3-phosphate [cytosol] + H+ [cytosol]

576. glycolate diffusion extracellular to periplasm
   glycolate [extracellular space] ⇌ glycolate [periplasm]

577. glycolate transport via proton symport, reversible, periplasmatic
   glycolate [periplasm] + H+ [periplasm] ⇌ glycolate [cytosol] + H+ [cytosol]

578. Gly-Cys diffusion extracellular to periplasm
   Gly-Cys [extracellular space] ⇌ Gly-Cys [periplasm]

579. Gly-Cys ABC transporter, periplasmatic
   ATP [cytosol] + Gly-Cys [periplasm] + H2O [cytosol] → ADP [cytosol] + Gly-Cys [cytosol] + H+ [cytosol] + phosphate [cytosol]

580. Glycerol diffusion extracellular to periplasm
   Glycerol [extracellular space] ⇌ Glycerol [periplasm]

581. Glycerol Transport via Channel, periplasmatic
   Glycerol [cytosol] ⇌ Glycerol [periplasm]

582. Glycyl-L-glutamine diffusion extracellular to periplasm
   Glycyl-L-glutamine [extracellular space] ⇌ Glycyl-L-glutamine [periplasm]

583. Glycyl-L-glutamine transport via ABC system, periplasmatic
   ATP [cytosol] + Glycyl-L-glutamine [periplasm] + H2O [cytosol] → ADP [cytosol] + Glycyl-L-glutamine [cytosol] + H+ [cytosol] + phosphate [cytosol]

584. Glycyl-L-glutamate diffusion extracellular to periplasm
   Glycyl-L-glutamate [extracellular space] ⇌ Glycyl-L-glutamate [periplasm]

585. Glycyl-L-glutamate transport via ABC system, periplasmatic
   ATP [cytosol] + Glycyl-L-glutamate [periplasm] + H2O [cytosol] → ADP [cytosol] + Glycyl-L-glutamate [cytosol] + H+ [cytosol] + phosphate [cytosol]

586. Glycylleucine diffusion extracellular to periplasm
   Glycylleucine [extracellular space] ⇌ Glycylleucine [periplasm]

587. Transport of Glycylleucine by the Apical Pept1 Amino Acid Transporters, periplasmatic
   Glycylleucine [periplasm] + H+ [periplasm] → Glycylleucine [cytosol] + H+ [cytosol]

588. Glycyl-L-methionine diffusion extracellular to periplasm
   Glycyl-L-methionine [extracellular space] ⇌ Glycyl-L-methionine [periplasm]

589. Glycyl-L-methionine transport via ABC system, periplasmatic
   ATP [cytosol] + Glycyl-L-methionine [periplasm] + H2O [cytosol] → ADP [cytosol] + Glycyl-L-methionine [cytosol] + H+ [cytosol] + phosphate [cytosol]

590. Glycylphenylalanine diffusion extracellular to periplasm
   Glycylphenylalanine [extracellular space] ⇌ Glycylphenylalanine [periplasm]

591. Glycyl-L-phenylalanine transport via ABC system, periplasmatic
   ATP [cytosol] + Glycylphenylalanine [periplasm] + H2O [cytosol] → ADP [cytosol] + Glycylphenylalanine [cytosol] + H+ [cytosol] + phosphate [cytosol]

592. Glycylproline diffusion extracellular to periplasm
   Glycylproline [extracellular space] ⇌ Glycylproline [periplasm]

593. Glycyl-L-proline transport via ABC system, periplasmatic
   ATP [cytosol] + Glycylproline [periplasm] + H2O [cytosol] → ADP [cytosol] + Glycylproline [cytosol] + H+ [cytosol] + phosphate [cytosol]

594. Glycyl-L-tyrosine diffusion extracellular to periplasm
   Glycyl-L-tyrosine [extracellular space] ⇌ Glycyl-L-tyrosine [periplasm]

595. Glycyl-L-tyrosine transport via ABC system, periplasmatic
   ATP [cytosol] + Glycyl-L-tyrosine [periplasm] + H2O [cytosol] → ADP [cytosol] + Glycyl-L-tyrosine [cytosol] + H+ [cytosol] + phosphate [cytosol]

596. Glycine diffusion extracellular to periplasm
   Glycine [extracellular space] ⇌ Glycine [periplasm]

597. Glycine Reversible Transport via Proton Symport, periplasmatic
   Glycine [periplasm] + H+ [periplasm] ⇌ Glycine [cytosol] + H+ [cytosol]

598. Gemfibrozil 1-O-Beta-Glucuronide diffusion extracellular to periplasm
   Gemfibrozil 1-O-Beta-Glucuronide [extracellular space] ⇌ Gemfibrozil 1-O-Beta-Glucuronide [periplasm]

599. Glucuronate transport in via proton symport Gemfibrozil 1-O-Beta-Glucuronide, periplasmatic
   Gemfibrozil 1-O-Beta-Glucuronide [periplasm] + H+ [periplasm] → Gemfibrozil 1-O-Beta-Glucuronide [cytosol] + H+ [cytosol]

600. M3 Glucuronide diffusion extracellular to periplasm
   M3 Glucuronide [extracellular space] ⇌ M3 Glucuronide [periplasm]

601. Glucuronate transport in via proton symport M3 Glucuronide, periplasmatic
   M3 Glucuronide [periplasm] + H+ [periplasm] → M3 Glucuronide [cytosol] + H+ [cytosol]

602. beta-glucuronidase reaction product export Gemfibrozil M3 (Benzoic Acid Metabolite), periplasmatic
   Gemfibrozil M3 (Benzoic Acid Metabolite) [cytosol] → Gemfibrozil M3 (Benzoic Acid Metabolite) [periplasm]

603. Gemfibrozil M3 (Benzoic Acid Metabolite) diffusion extracellular to periplasm
   Gemfibrozil M3 (Benzoic Acid Metabolite) [extracellular space] ⇌ Gemfibrozil M3 (Benzoic Acid Metabolite) [periplasm]

604. M2 Glucuronide diffusion extracellular to periplasm
   M2 Glucuronide [extracellular space] ⇌ M2 Glucuronide [periplasm]

605. Glucuronate transport in via proton symport M2 Glucuronide, periplasmatic
   M2 Glucuronide [periplasm] + H+ [periplasm] → M2 Glucuronide [cytosol] + H+ [cytosol]

606. beta-glucuronidase reaction product export Gemfibrozil M2 (Benzyl Alcohol Metabolite), periplasmatic
   Gemfibrozil M2 (Benzyl Alcohol Metabolite) [cytosol] → Gemfibrozil M2 (Benzyl Alcohol Metabolite) [periplasm]

607. Gemfibrozil M2 (Benzyl Alcohol Metabolite) diffusion extracellular to periplasm
   Gemfibrozil M2 (Benzyl Alcohol Metabolite) [extracellular space] ⇌ Gemfibrozil M2 (Benzyl Alcohol Metabolite) [periplasm]

608. M1 Glucuronide diffusion extracellular to periplasm
   M1 Glucuronide [extracellular space] ⇌ M1 Glucuronide [periplasm]

609. Glucuronate transport in via proton symport M1 Glucuronide, periplasmatic
   M1 Glucuronide [periplasm] + H+ [periplasm] → M1 Glucuronide [cytosol] + H+ [cytosol]

610. beta-glucuronidase reaction product export Gemfibrozil M1 (4-Ring Hydroxylated Metabolite), periplasmatic
   Gemfibrozil M1 (4-Ring Hydroxylated Metabolite) [cytosol] → Gemfibrozil M1 (4-Ring Hydroxylated Metabolite) [periplasm]

611. Gemfibrozil M1 (4-Ring Hydroxylated Metabolite) diffusion extracellular to periplasm
   Gemfibrozil M1 (4-Ring Hydroxylated Metabolite) [extracellular space] ⇌ Gemfibrozil M1 (4-Ring Hydroxylated Metabolite) [periplasm]

612. beta-glucuronidase reaction product export Gemfibrozil, periplasmatic
   Gemfibrozil [cytosol] → Gemfibrozil [periplasm]

613. Gemfibrozil diffusion extracellular to periplasm
   Gemfibrozil [extracellular space] ⇌ Gemfibrozil [periplasm]

614. Guanosine diffusion extracellular to periplasm
   Guanosine [extracellular space] ⇌ Guanosine [periplasm]

615. Guanosine Transport in via Proton Symport Reversible, periplasmatic
   Guanosine [periplasm] + H+ [periplasm] ⇌ Guanosine [cytosol] + H+ [cytosol]

616. glucuronide-thiomethyl-acetaminophen conjugate diffusion extracellular to periplasm
   glucuronide-thiomethyl-acetaminophen conjugate [extracellular space] ⇌ glucuronide-thiomethyl-acetaminophen conjugate [periplasm]

617. Glucuronate transport in via proton symport glucuronide-thiomethyl-acetaminophen conjugate, periplasmatic
   glucuronide-thiomethyl-acetaminophen conjugate [periplasm] + H+ [periplasm] → glucuronide-thiomethyl-acetaminophen conjugate [cytosol] + H+ [cytosol]

618. Water diffusion extracellular to periplasm
   H2O [extracellular space] ⇌ H2O [periplasm]

619. H2O Transport via Diffusion, periplasmatic
   H2O [periplasm] ⇌ H2O [cytosol]

620. hydrogen transport, periplasmatic
   Hydrogen [cytosol] ⇌ Hydrogen [periplasm]

621. Hydrogen diffusion extracellular to periplasm
   Hydrogen [extracellular space] ⇌ Hydrogen [periplasm]

622. Hexadecanoate (n-C16:0) diffusion extracellular to periplasm
   Hexadecanoate (n-C16:0) [extracellular space] ⇌ Hexadecanoate (n-C16:0) [periplasm]

623. Hexadecanoate transport via proton symport, periplasmatic
   H+ [periplasm] + Hexadecanoate (n-C16:0) [periplasm] → H+ [cytosol] + Hexadecanoate (n-C16:0) [cytosol]

624. hexanesulfonate diffusion extracellular to periplasm
   hexanesulfonate [extracellular space] ⇌ hexanesulfonate [periplasm]

625. hexanesulfonate transport via ABC system, periplasmatic
   ATP [cytosol] + H2O [cytosol] + hexanesulfonate [periplasm] → ADP [cytosol] + H+ [cytosol] + hexanesulfonate [cytosol] + phosphate [cytosol]

626. Mercury (Hg+2) ABC transporter, periplasmatic
   ATP [cytosol] + H2O [cytosol] + Hg2+ [cytosol] → ADP [cytosol] + H+ [cytosol] + Hg2+ [periplasm] + phosphate [cytosol]

627. Hg2+ diffusion extracellular to periplasm
   Hg2+ [extracellular space] ⇌ Hg2+ [periplasm]

628. L-histidine diffusion extracellular to periplasm
   L-histidine [extracellular space] ⇌ L-histidine [periplasm]

629. Transport of L-Histidine by Y+ Transporter, periplasmatic
   L-histidine [cytosol] ⇌ L-histidine [periplasm]

630. L-histidine transport via ABC system, periplasmatic, EC 3.6.3.21
   ATP [cytosol] + H2O [cytosol] + L-histidine [periplasm] → ADP [cytosol] + H+ [cytosol] + L-histidine [cytosol] + phosphate [cytosol]

631. L histidine transport in via proton symport, periplasmatic
   H+ [periplasm] + L-histidine [periplasm] → H+ [cytosol] + L-histidine [cytosol]

632. Hesperetin 3,7-Diglucuronide diffusion extracellular to periplasm
   Hesperetin 3,7-Diglucuronide [extracellular space] ⇌ Hesperetin 3,7-Diglucuronide [periplasm]

633. Glucuronate transport in via proton symport Hesperetin 3 7-Diglucuronide, periplasmatic
   H+ [periplasm] + Hesperetin 3,7-Diglucuronide [periplasm] → H+ [cytosol] + Hesperetin 3,7-Diglucuronide [cytosol]

634. Hesperetin 3-O-Glucuronide 7-Sulfate diffusion extracellular to periplasm
   Hesperetin 3-O-Glucuronide 7-Sulfate [extracellular space] ⇌ Hesperetin 3-O-Glucuronide 7-Sulfate [periplasm]

635. Glucuronate transport in via proton symport Hesperetin 3-O-Glucuronide 7-Sulfate, periplasmatic
   H+ [periplasm] + Hesperetin 3-O-Glucuronide 7-Sulfate [periplasm] → H+ [cytosol] + Hesperetin 3-O-Glucuronide 7-Sulfate [cytosol]

636. Hesperetin 3-O-Glucuronide (Aglycone Of Hesperidin) diffusion extracellular to periplasm
   Hesperetin 3-O-Glucuronide (Aglycone Of Hesperidin) [extracellular space] ⇌ Hesperetin 3-O-Glucuronide (Aglycone Of Hesperidin) [periplasm]

637. Glucuronate transport in via proton symport Hesperetin 3-O-Glucuronide (Aglycone Of Hesperidin), periplasmatic
   H+ [periplasm] + Hesperetin 3-O-Glucuronide (Aglycone Of Hesperidin) [periplasm] → H+ [cytosol] + Hesperetin 3-O-Glucuronide (Aglycone Of Hesperidin) [cytosol]

638. beta-glucuronidase reaction product export Hesperetin 3-O-Glucuronide (Aglycone Of Hesperidin), periplasmatic
   Hesperetin 3-O-Glucuronide (Aglycone Of Hesperidin) [cytosol] → Hesperetin 3-O-Glucuronide (Aglycone Of Hesperidin) [periplasm]

639. beta-glucuronidase reaction product export Hesperetin 3-O-Sulfate, periplasmatic
   Hesperetin 3-O-Sulfate [cytosol] → Hesperetin 3-O-Sulfate [periplasm]

640. Hesperetin 3-O-Sulfate diffusion extracellular to periplasm
   Hesperetin 3-O-Sulfate [extracellular space] ⇌ Hesperetin 3-O-Sulfate [periplasm]

641. Hesperetin 7-O-Glucuronide 3-Sulfate diffusion extracellular to periplasm
   Hesperetin 7-O-Glucuronide 3-Sulfate [extracellular space] ⇌ Hesperetin 7-O-Glucuronide 3-Sulfate [periplasm]

642. Glucuronate transport in via proton symport Hesperetin 7-O-Glucuronide 3-Sulfate, periplasmatic
   H+ [periplasm] + Hesperetin 7-O-Glucuronide 3-Sulfate [periplasm] → H+ [cytosol] + Hesperetin 7-O-Glucuronide 3-Sulfate [cytosol]

643. Hesperetin 7-O-Glucuronide (Aglycone Of Hesperidin) diffusion extracellular to periplasm
   Hesperetin 7-O-Glucuronide (Aglycone Of Hesperidin) [extracellular space] ⇌ Hesperetin 7-O-Glucuronide (Aglycone Of Hesperidin) [periplasm]

644. Glucuronate transport in via proton symport Hesperetin 7-O-Glucuronide (Aglycone Of Hesperidin), periplasmatic
   H+ [periplasm] + Hesperetin 7-O-Glucuronide (Aglycone Of Hesperidin) [periplasm] → H+ [cytosol] + Hesperetin 7-O-Glucuronide (Aglycone Of Hesperidin) [cytosol]

645. beta-glucuronidase reaction product export Hesperetin 7-O-Glucuronide (Aglycone Of Hesperidin), periplasmatic
   Hesperetin 7-O-Glucuronide (Aglycone Of Hesperidin) [cytosol] → Hesperetin 7-O-Glucuronide (Aglycone Of Hesperidin) [periplasm]

646. beta-glucuronidase reaction product export Hesperetin 7-O-Sulfate, periplasmatic
   Hesperetin 7-O-Sulfate [cytosol] → Hesperetin 7-O-Sulfate [periplasm]

647. Hesperetin 7-O-Sulfate diffusion extracellular to periplasm
   Hesperetin 7-O-Sulfate [extracellular space] ⇌ Hesperetin 7-O-Sulfate [periplasm]

648. beta-glucuronidase reaction product export Hesperetin, periplasmatic
   Hesperetin [cytosol] → Hesperetin [periplasm]

649. Hesperetin diffusion extracellular to periplasm
   Hesperetin [extracellular space] ⇌ Hesperetin [periplasm]

650. Hypoxanthine diffusion extracellular to periplasm
   Hypoxanthine [extracellular space] ⇌ Hypoxanthine [periplasm]

651. Hypoxanthine transport irreversible, periplasmatic
   Hypoxanthine [periplasm] → Hypoxanthine [cytosol]

652. proton diffusion extracellular to periplasm
   H+ [extracellular space] ⇌ H+ [periplasm]

653. ibuprofen acyl glucuronide diffusion extracellular to periplasm
   ibuprofen acyl glucuronide [extracellular space] ⇌ ibuprofen acyl glucuronide [periplasm]

654. Glucuronate transport in via proton symport ibuprofen acyl glucuronide, periplasmatic
   H+ [periplasm] + ibuprofen acyl glucuronide [periplasm] → H+ [cytosol] + ibuprofen acyl glucuronide [cytosol]

655. beta-glucuronidase reaction product export ibuprofen-S, periplasmatic
   ibuprofen-S [cytosol] → ibuprofen-S [periplasm]

656. ibuprofen-S diffusion extracellular to periplasm
   ibuprofen-S [extracellular space] ⇌ ibuprofen-S [periplasm]

657. L-Idonate diffusion extracellular to periplasm
   L-Idonate [extracellular space] ⇌ L-Idonate [periplasm]

658. L-idonate transport via proton symport, reversible, periplasmatic, EC 3.6.3
   H+ [periplasm] + L-Idonate [periplasm] ⇌ H+ [cytosol] + L-Idonate [cytosol]

659. L-isoleucine diffusion extracellular to periplasm
   L-isoleucine [extracellular space] ⇌ L-isoleucine [periplasm]

660. L-isoleucine transport via ABC system, periplasmatic
   ATP [cytosol] + H2O [cytosol] + L-isoleucine [periplasm] → ADP [cytosol] + H+ [cytosol] + L-isoleucine [cytosol] + phosphate [cytosol]

661. L-isoleucine reversible transport via proton symport, periplasmatic
   H+ [periplasm] + L-isoleucine [periplasm] ⇌ H+ [cytosol] + L-isoleucine [cytosol]

662. Indomethacin Glucuronide diffusion extracellular to periplasm
   Indomethacin Glucuronide [extracellular space] ⇌ Indomethacin Glucuronide [periplasm]

663. Glucuronate transport in via proton symport Indomethacin Glucuronide, periplasmatic
   H+ [periplasm] + Indomethacin Glucuronide [periplasm] → H+ [cytosol] + Indomethacin Glucuronide [cytosol]

664. beta-glucuronidase reaction product export Indomethacin, periplasmatic
   Indomethacin [cytosol] → Indomethacin [periplasm]

665. Indomethacin diffusion extracellular to periplasm
   Indomethacin [extracellular space] ⇌ Indomethacin [periplasm]

666. indole-3-acetate diffusion extracellular to periplasm
   indole-3-acetate [extracellular space] ⇌ indole-3-acetate [periplasm]

667. Indole-3-acetate transport in via proton symport reversible, periplasmatic
   H+ [periplasm] + indole-3-acetate [periplasm] ⇌ H+ [cytosol] + indole-3-acetate [cytosol]

668. Indole diffusion extracellular to periplasm
   Indole [extracellular space] ⇌ Indole [periplasm]

669. Indole transport via proton symport, reversible, periplasmatic
   H+ [periplasm] + Indole [periplasm] ⇌ H+ [cytosol] + Indole [cytosol]

670. Inosine diffusion extracellular to periplasm
   Inosine [extracellular space] ⇌ Inosine [periplasm]

671. Inosine Transport in via Proton Symport, Reversible, periplasmatic
   H+ [periplasm] + Inosine [periplasm] ⇌ H+ [cytosol] + Inosine [cytosol]

672. Indanyl Glucuronide M1 diffusion extracellular to periplasm
   Indanyl Glucuronide M1 [extracellular space] ⇌ Indanyl Glucuronide M1 [periplasm]

673. Glucuronate transport in via proton symport Indanyl Glucuronide M1, periplasmatic
   H+ [periplasm] + Indanyl Glucuronide M1 [periplasm] → H+ [cytosol] + Indanyl Glucuronide M1 [cytosol]

674. beta-glucuronidase reaction product export Indinavir, periplasmatic
   Indinavir [cytosol] → Indinavir [periplasm]

675. Indinavir diffusion extracellular to periplasm
   Indinavir [extracellular space] ⇌ Indinavir [periplasm]

676. Isethionic acid diffusion extracellular to periplasm
   Isethionic acid [extracellular space] ⇌ Isethionic acid [periplasm]

677. isethionate transport via ABC system, periplasmatic
   ATP [cytosol] + H2O [cytosol] + Isethionic acid [periplasm] → ADP [cytosol] + H+ [cytosol] + Isethionic acid [cytosol] + phosphate [cytosol]

678. Isoniazid diffusion extracellular to periplasm
   Isoniazid [extracellular space] ⇌ Isoniazid [periplasm]

679. Isoniazid permease, periplasmatic
   Isoniazid [periplasm] ⇌ Isoniazid [cytosol]

680. Isosorbide 5-Mononitrate 2-Beta-D-Glucuronide diffusion extracellular to periplasm
   Isosorbide 5-Mononitrate 2-Beta-D-Glucuronide [extracellular space] ⇌ Isosorbide 5-Mononitrate 2-Beta-D-Glucuronide [periplasm]

681. Glucuronate transport in via proton symport Isosorbide 5-Mononitrate 2-Beta-D-Glucuronide, periplasmatic
   H+ [periplasm] + Isosorbide 5-Mononitrate 2-Beta-D-Glucuronide [periplasm] → H+ [cytosol] + Isosorbide 5-Mononitrate 2-Beta-D-Glucuronide [cytosol]

682. beta-glucuronidase reaction product export Isosorbide 5-Mononitrate, periplasmatic
   Isosorbide 5-Mononitrate [cytosol] → Isosorbide 5-Mononitrate [periplasm]

683. Isosorbide 5-Mononitrate  diffusion extracellular to periplasm
   Isosorbide 5-Mononitrate [extracellular space] ⇌ Isosorbide 5-Mononitrate [periplasm]